2'-deoxy-alpha-D-ribose 1-phosphate degradation in an organism or community that the file does not name
Subsystem of SRR22360838_bin.1 (ParkinsonLab/Chicken_microbiome), a genome-scale metabolic model of an organism or community that the file does not name. It holds 3 reactions and 2 genes.

1. D-Ribose 1,5-phosphomutase, EC 5.4.2.7, 2.7.5.6
   Ribose 1-phosphate ⇌ ribose-5-phosphate  (cytosol)
   Genes: k141_6749_2926_4473 or k141_7245_2139_979
   MetaNetX MNXR106810

2. 2-Deoxy-D-ribose 1-phosphate 1,5-phosphomutase, EC 5.4.2.7, 2.7.5.6
   deoxyribose-1-phosphate ⇌ deoxyribose-5-phosphate  (cytosol)
   Genes: k141_7245_2139_979
   KEGG R02749; MetaNetX MNXR103116

3. D-Ribose 1,5-phosphomutase, EC 5.4.2.7, 2.7.5.6
   Ribose 1-phosphate ⇌ alpha-D-Ribose 5-phosphate  (cytosol)
   Genes: k141_6749_2926_4473 or k141_7245_2139_979